One subsystem of blankName (saracardoso/Metabolic_Models), a genome-scale metabolic model of Homo sapiens: 21 reactions and 78 genes.

reaction | equation | compartment | EC | gene rule | PMID
MAR00787 | glucosylceramide pool + H2O => ceramide pool + glucose | lysosome | 3.2.1.45 | GBA1 or SAPCD1 | -
MAR00794 | dehydroepiandrosterone sulfate + H2O => dehydroepiandrosterone + H+ + sulfate | cytosol | 3.1.6.2 | STS | -
MAR00797 | H2O + SM pool => ceramide pool + H+ + phosphocholine | lysosome | 3.1.4.12 | SMPD3 or SMPD2 or SMPD4 or SMPD1 or ENPP7 | -
MAR00808 | globoside + H2O => globotriaosylceramide + N-acetylgalactosamine | lysosome | 3.2.1.52 | HEXB or HEXD or HEXA | -
MAR00804 | globotriaosylceramide + H2O => galactose + LacCer pool | lysosome | 3.2.1.52 | HEXB or HEXD or HEXA | -
MAR00832 | GM1 + H2O => galactose + GM2 | lysosome | 3.2.1.23 | LCT and GLB1L and GLB1 and TMPPE | - Closed in the default model.
MAR00835 | GM2 + GM2A => GM2A-GM2 | lysosome | - | GM2A | -
MAR00836 | GM2A-GM2 + H2O => GM2A + GM3 + N-acetylgalactosamine | lysosome | 3.2.1.52 | HEXB or HEXD or HEXA | -
MAR00826 | GM3 + H2O => LacCer pool + N-acetylneuraminate | lysosome | 3.2.1.18 | NEU2 or NEU3 or NEU4 or NEU1 | -
MAR00914 | H2O + psychosine => galactose + sphingosine | lysosome | 3.2.1.46 | GALC | 8281145
MAR00919 | ceramide pool + UDP-galactose => D-galactosyl-N-acylsphingosine + H+ + UDP | cytosol | 2.4.1.45 | UGT8 | 9125199, 423891, 423891, 423891, 9125199, 9125199
MAR00924 | D-galactosyl-N-acylsphingosine + UDP-galactose => digalactosylceramide + H+ + UDP | cytosol | 2.4.1.- | GLT8D1 or B4GALT7 or PIGV or PIGB or POMGNT1 or B4GALT1 or UGGT2 or GALNTL5 or GALNT7 or B4GALT2 or A4GNT or B4GALT6 or PIGZ or GLT8D2 or B4GALT4 or GCNT7 or STT3A or UGGT1 or B4GALNT3 or PIGM or OGT or GBGT1 or B3GNT7 or B4GALT5 or B4GALT3 or B3GALT2 or B3GALNT2 or POGLUT1 or STT3B or B4GALNT2 or MGAT5B or B3GNT2 or B3GALT1 or FUT9 or POFUT3 or QTGAL or B3GNT4 or B3GNT5 or B3GNT8 or B3GNT3 or FUT7 or B4GALNT4 or B3GALT5 or B3GLCT or ALG1L1P or FUT4 or POFUT4 or B3GNT6 or GLT6D1 or MGAT4D or B3GNT9 or ALG1L2 | 7930586, 7930586, 7930586
MAR00920 | ceramide pool + UDP-galactose => D-galactosyl-N-acylsphingosine + H+ + UDP | Golgi apparatus | 2.4.1.45 | UGT8 | 9125199, 423891, 423891, 423891, 9125199, 9125199 Closed in the default model.
MAR00925 | D-galactosyl-N-acylsphingosine + UDP-galactose => digalactosylceramide + H+ + UDP | Golgi apparatus | 2.4.1.- | GLT8D1 or B4GALT7 or PIGV or PIGB or POMGNT1 or B4GALT1 or UGGT2 or GALNTL5 or GALNT7 or B4GALT2 or A4GNT or B4GALT6 or PIGZ or GLT8D2 or B4GALT4 or GCNT7 or STT3A or UGGT1 or B4GALNT3 or PIGM or OGT or GBGT1 or B3GNT7 or B4GALT5 or B4GALT3 or B3GALT2 or B3GALNT2 or POGLUT1 or STT3B or B4GALNT2 or MGAT5B or B3GNT2 or B3GALT1 or FUT9 or POFUT3 or QTGAL or B3GNT4 or B3GNT5 or B3GNT8 or B3GNT3 or FUT7 or B4GALNT4 or B3GALT5 or B3GLCT or ALG1L1P or FUT4 or POFUT4 or B3GNT6 or GLT6D1 or MGAT4D or B3GNT9 or ALG1L2 | 7930586, 7930586, 7930586 Closed in the default model.
MAR00921 | ceramide pool + UDP-galactose => D-galactosyl-N-acylsphingosine + H+ + UDP | endoplasmic reticulum | 2.4.1.45 | UGT8 | 9125199, 423891, 423891, 423891, 9125199, 9125199 Closed in the default model.
MAR00926 | glucosylceramide pool + UDP-galactose => H+ + LacCer pool + UDP | cytosol | 2.4.1.- | GLT8D1 or B4GALT7 or PIGV or PIGB or POMGNT1 or B4GALT1 or UGGT2 or GALNTL5 or GALNT7 or B4GALT2 or A4GNT or B4GALT6 or PIGZ or GLT8D2 or B4GALT4 or GCNT7 or STT3A or UGGT1 or B4GALNT3 or PIGM or OGT or GBGT1 or B3GNT7 or B4GALT5 or B4GALT3 or B3GALT2 or B3GALNT2 or POGLUT1 or STT3B or B4GALNT2 or MGAT5B or B3GNT2 or B3GALT1 or FUT9 or POFUT3 or QTGAL or B3GNT4 or B3GNT5 or B3GNT8 or B3GNT3 or FUT7 or B4GALNT4 or B3GALT5 or B3GLCT or ALG1L1P or FUT4 or POFUT4 or B3GNT6 or GLT6D1 or MGAT4D or B3GNT9 or ALG1L2 | 11172001, 11172001, 11172001 Closed in the default model.
N-Acylsphingosine Galactosyltransferase | UDP-galactose + ceramide pool => H+ + UDP + D-galactosyl-N-acylsphingosine | extracellular | 2.4.1.47 | - | 423891, 9125199 Closed in the default model.
N-Acylsphingosine Galactosyltransferase | UDP-galactose + ceramide pool => H+ + UDP + D-galactosyl-N-acylsphingosine | nucleus | 2.4.1.47 | - | 423891, 9125199 Closed in the default model.
MAR00790 | H2O + sulfatide => D-galactosyl-N-acylsphingosine + H+ + sulfate | lysosome | 3.1.6.8 | ARSD or ARSA or ARSL | - Closed in the default model.
MAR00792 | D-galactosyl-N-acylsphingosine + PAPS => H+ + PAP + sulfatide | lysosome | 2.8.2.11 | GAL3ST1 | - Closed in the default model.
MAR00793 | D-galactosyl-N-acylsphingosine + H2O => ceramide pool + glucose | lysosome | 3.2.1.46 | GALC | -

Subsystem: Glycosphingolipid metabolism